# Cyanoamino acid metabolism - Sphingopyxis sp. OPL5
KEGG pathway spog00460
Organism: Sphingopyxis sp. OPL5 (Prokaryotes > Bacteria > Alphaproteobacteria > Sphingopyxis)
Derived from the reference map by orthology, which does not show that the pathway is active here.
Only part of this genome's gene assignments is listed here.
Class: Metabolism > Metabolism of other amino acids

## Reactions
  L-Asparagine => L-Aspartate. L-Asparagine + H2O <=> L-Aspartate + Ammonia (R00485, EC 3.5.1.1). Catalysed by L-asparaginase / beta-aspartyl-peptidase: EEB18_002540, EEB18_006265.
  3-Cyano-L-alanine => gamma-Glutamyl-beta-cyanoalanine. 3-Cyano-L-alanine + L-Glutamate <=> gamma-Glutamyl-beta-cyanoalanine + H2O (R03970, EC 2.3.2.2). Catalysed by gamma-glutamyltranspeptidase / glutathione hydrolase: ggt (EEB18_004870).
  3-Aminopropiononitrile => gamma-Glutamyl-beta-aminopropiononitrile. 3-Aminopropiononitrile + L-Glutamate <=> gamma-Glutamyl-beta-aminopropiononitrile + H2O (R03971, EC 2.3.2.2). Catalysed by gamma-glutamyltranspeptidase / glutathione hydrolase: ggt.
  Dhurrin => (S)-4-Hydroxymandelonitrile. Dhurrin + H2O <=> (S)-4-Hydroxymandelonitrile + beta-D-Glucose (R10035, EC 3.2.1.21). Catalysed by beta-glucosidase: EEB18_022150.
  Prunasin => Mandelonitrile. Prunasin + H2O <=> Mandelonitrile + D-Glucose (R02558, EC 3.2.1.21). Catalysed by beta-glucosidase: EEB18_022150.
  Amygdalin => Prunasin. Prunasin + D-Glucose <=> Amygdalin + H2O (R02985, EC 3.2.1.21). Catalysed by beta-glucosidase: EEB18_022150.
  Lotaustralin => (2R)-2-Hydroxy-2-methylbutanenitrile. Lotaustralin + H2O <=> (2R)-2-Hydroxy-2-methylbutanenitrile + beta-D-Glucose (R10039, EC 3.2.1.21). Catalysed by beta-glucosidase: EEB18_022150.
  Linamarin => Acetone cyanohydrin. Linamarin + H2O <=> Acetone cyanohydrin + beta-D-Glucose (R10040, EC 3.2.1.21). Catalysed by beta-glucosidase: EEB18_022150.
